Biosynthesis of unsaturated fatty acids in Streptococcus suis SC070731
Subsystem of Path2Models BMID000000142208, a genome-scale metabolic model of Streptococcus suis SC070731. It holds 5 reactions and 5 genes.
The model assigns no subsystems; reactions are grouped by the KEGG pathway of their KEGG reaction, so a group may be only a fragment of its pathway. Arrows are two-way because the pipeline did not curate directions.

1. R07764, EC 4.2.1.134
   H2O + (2E)-Octadecenoyl-[acp] <=> 3-Hydroxyoctadecanoyl-[acp]  (intracellular)
   Genes: NJAUSS_1659

2. R07763, EC 1.1.1.100
   H(+) + 3-Oxostearoyl-[acp] + NADPH <=> 3-Hydroxyoctadecanoyl-[acp] + NADP(+)  (intracellular)
   Genes: NJAUSS_1465 or NJAUSS_1662

3. R07759, EC 1.1.1.-, 1.1.1.211, 1.1.1.330
   H(+) + 3-oxooctadecanoyl-CoA(4-) + NADPH <=> 3-hydroxyoctadecanoyl-CoA(4-) + NADP(+)  (intracellular)
   Genes: NJAUSS_1465 or NJAUSS_1662

4. R07762, EC 2.3.1.179, 2.3.1.199, 2.3.1.41
   CO(2) + 3-Oxostearoyl-[acp] + holo-[acyl-carrier protein] <=> carboxyacetyl-[acyl-carrier protein] + palmitoyl-[acyl-carrier protein]  (intracellular)
   Genes: NJAUSS_1661

5. R07765, EC 1.3.1.93
   H(+) + NADH(2-) + (2E)-Octadecenoyl-[acp] <=> Octadecanoyl-[acyl-carrier protein] + NAD(+)  (intracellular)
   Genes: NJAUSS_1664

Genes: NJAUSS_1659, NJAUSS_1661, NJAUSS_1465, NJAUSS_1662, NJAUSS_1664